One subsystem of AGORA2 Blautia nov ERR1022340, a genome-scale metabolic model of Blautia nov ERR1022340, version 2.01: 7 reactions and 4 genes.

- D-Erythrose 4-phosphate + H2O + NAD+ <=> 4-Phospho-D-erythronate + 2 H+ + NADH in the cytosol. Erythrose 4-phosphate dehydrogenase (EC 1.2.1.72), encoded by ERR1022340.contigs.RAST.CDS.424. MetaNetX MNXR1822.
- Glyceraldehyde 3-phosphate + L-glutamine + D-ribulose 5-phosphate(2-) => L-glutamate + 3 H2O + H+ + phosphate + Pyridoxal 5-phosphate in the cytosol. Pyridoxine biosynthesis glutamine amidotransferase (EC 2.4.2.-), no gene assigned. MetaNetX MNXR79873.
- L-glutamate + 2-Oxo-3-hydroxy-4-phosphobutanoate <=> 2-Oxoglutarate + O-Phospho-4-hydroxy-L-threonine in the cytosol. O-Phospho-4-hydroxy-L-threonine:2-oxoglutarate aminotransferase (EC 2.6.1.52), encoded by ERR1022340.contigs.RAST.CDS.1433. MetaNetX MNXR32039.
- H2O + O-Phospho-4-hydroxy-L-threonine => 4-Hydroxy-L-threonine + phosphate in the cytosol. 4-Hydroxy-L-threonine synthase (EC 4.2.3.1), encoded by ERR1022340.contigs.RAST.CDS.153. MetaNetX MNXR239.
- ATP + Pyridoxamine => ADP + H+ + Pyridoxamine 5-phosphate in the cytosol. Pyridoxamine Kinase (EC 2.7.1.35), encoded by ERR1022340.contigs.RAST.CDS.1634. Rhea 25107; KEGG R02493; MetaNetX MNXR103357.
- ATP + Pyridoxal => ADP + H+ + Pyridoxal 5-phosphate in the cytosol. Pyridoxal Kinase (EC 2.7.1.35), encoded by ERR1022340.contigs.RAST.CDS.1634. Rhea 10227; KEGG R00174; MetaNetX MNXR103361.
- ATP + Pyridoxine => ADP + H+ + Pyridoxine 5-phosphate in the cytosol. Pyridoxine Kinase (EC 2.7.1.35), encoded by ERR1022340.contigs.RAST.CDS.1634. Rhea 25111; KEGG R01909; MetaNetX MNXR103362.

Subsystem: Vitamin B6 metabolism